Pathway: Streptomycin biosynthesis - Sulfitobacter sp. JL08
KEGG pathway suli00521
Organism: Sulfitobacter sp. JL08 (Prokaryotes > Bacteria > Alphaproteobacteria > Sulfitobacter)
Derived from the reference map by orthology, which does not show that the pathway is active here.
Class: Metabolism > Biosynthesis of other secondary metabolites

## dTDP-L-Rha biosynthesis, Glc-1P => dTDP-L-Rha (module M00793, complete in this genome)
1) D-Glucose 1-phosphate => dTDP-glucose. dTTP + D-Glucose 1-phosphate <=> Diphosphate + dTDP-glucose (R02328, EC 2.7.7.24). Catalysed by glucose-1-phosphate thymidylyltransferase: rfbA (C1J05_07360).
2) dTDP-glucose => dTDP-4-oxo-6-deoxy-D-glucose. dTDP-glucose <=> dTDP-4-oxo-6-deoxy-D-glucose + H2O (R06513, EC 4.2.1.46). Catalysed by dTDP-glucose 4,6-dehydratase: rfbB (C1J05_07370).
3) dTDP-4-oxo-6-deoxy-D-glucose <=> dTDP-4-dehydro-beta-L-rhamnose (R06514, EC 5.1.3.13). Catalysed by dTDP-4-dehydrorhamnose 3,5-epimerase: rfbC (C1J05_07375).
4) dTDP-4-dehydro-beta-L-rhamnose => dTDP-L-rhamnose. dTDP-L-rhamnose + NADP+ <=> dTDP-4-dehydro-beta-L-rhamnose + NADPH + H+ (R02777, EC 1.1.1.133). Catalysed by dTDP-4-dehydrorhamnose reductase: rfbD (C1J05_07365).

## Further reactions
* D-Glucose 1-phosphate <=> D-Glucose 6-phosphate (R08639, EC 5.4.2.2). Catalysed by phosphomannomutase / phosphoglucomutase: C1J05_16395.
* 1D-myo-Inositol 3-phosphate => myo-Inositol. 1D-myo-Inositol 3-phosphate + H2O <=> myo-Inositol + Orthophosphate (R01187, EC 3.1.3.25). Catalysed by myo-inositol-1(or 4)-monophosphatase: C1J05_00410, C1J05_14820.
* D-Glucose => D-Glucose 6-phosphate. ATP + D-Glucose <=> ADP + D-Glucose 6-phosphate (R00299, EC 2.7.1.2). Catalysed by glucokinase: C1J05_03135.

## Modules complete in this genome
* dTDP-L-Rha biosynthesis, Glc-1P => dTDP-L-Rha (M00793)
